De Novo Triacylglycerol Biosynthesis TG(i-20:0/a-21:0/15:0) (SMP0040305, PW041209)

Organism: Homo sapiens
Category: Metabolic

Steps:
1. NADH + Dihydroxyacetone phosphate + Hydrogen Ion => NAD + Glycerol 3-phosphate; enzyme: Glycerol-3-phosphate dehydrogenase [NAD(+)], cytoplasmic (GPD1)
2. Isoeicosanoyl-CoA + Glycerol 3-phosphate => Coenzyme A + LPA(i-20:0/0:0); enzyme: Glycerol-3-phosphate acyltransferase 1, mitochondrial (GPAM)
3. LPA(i-20:0/0:0) + Anteisoheneicosanoyl-CoA => Coenzyme A + PA(i-20:0/a-21:0); enzyme: 1-acyl-sn-glycerol-3-phosphate acyltransferase alpha (AGPAT1)
4. PA(i-20:0/a-21:0) + Water => DG(i-20:0/a-21:0/0:0) + Phosphate; enzyme: Phosphatidate phosphatase LPIN1 (LPIN1)
5. Pentadecanoyl-CoA + DG(i-20:0/a-21:0/0:0) => Coenzyme A + TG(i-20:0/a-21:0/15:0); enzyme: Diacylglycerol O-acyltransferase 1 (DGAT1)

Linked pathways:
Glycolysis via Dihydroxyacetone phosphate

Proteins:
Glycerol-3-phosphate acyltransferase 1, mitochondrial (GPAM, Q9HCL2); Glycerol-3-phosphate dehydrogenase [NAD(+)], cytoplasmic (GPD1, P21695); 1-acyl-sn-glycerol-3-phosphate acyltransferase alpha (AGPAT1, Q99943); Diacylglycerol O-acyltransferase 1 (DGAT1, O75907); Phosphatidate phosphatase LPIN1 (LPIN1, Q14693)

Metabolites:
Anteisoheneicosanoyl-CoA; Coenzyme A; DG(i-20:0/a-21:0/0:0); Dihydroxyacetone phosphate; Glycerol 3-phosphate; Hydrogen Ion; Isoeicosanoyl-CoA; LPA(i-20:0/0:0); NAD; NADH; PA(i-20:0/a-21:0); Pentadecanoyl-CoA; Phosphate; TG(i-20:0/a-21:0/15:0); Water

Description:
A triglyceride (TG, triacylglycerol, TAG, or triacylglyceride) is an ester derived from glycerol and three fatty acids. Triglycerides are the main constituents of body fat in humans and other animals, as well as vegetable fat. They are also present in the blood to enable the bidirectional transference of adipose fat and blood glucose from the liver, and are a major component of human skin oils. (Wikipedia) De novo biosynthesis of triglycerides is also known as the phosphatidic acid pathway, and it is mainly associated with the liver and adipose tissue. All membrane-localized enzymes are coloured dark green in the image. First, dihydroxyacetone phosphate (or glycerone phosphate) from glycolysis is used by the cytosolic enzyme glycerol-3-phosphate dehydrogenase [NAD(+)] to synthesize sn-glycerol 3-phosphate. Second, the mitochondrial outer membrane enzyme glycerol-3-phosphate acyltransferase esterifies an acyl-group to the sn-1 position of sn-glycerol 3-phosphate to form 1-acyl-sn-glycerol 3-phosphate (lysophosphatidic acid or LPA). The next three steps are localized to the endoplasmic reticulum membrane. The enzyme 1-acyl-sn-glycerol-3-phosphate acyltransferase converts LPA into phosphatidic acid (1,2-diacyl-sn-glycerol 3-phosphate) by esterifying an acyl-group to the sn-2 position of the glycerol backbone. Next, magnesium-dependent phosphatidate phosphatase catalyzes the conversion of phosphatidic acid into diacylglycerol. Last, the enzyme diacylglycerol O-acyltransferase synthesizes triacylglycerol from diacylglycerol and a fatty acyl-CoA.

References:
PMID 18238778, PMID 21873652, PMID 16214399, PMID 8944226, PMID 24549054, PMID 7772607, PMID 14702039, PMID 17974005